De Novo Triacylglycerol Biosynthesis TG(i-20:0/20:0/i-14:0) (PW165579)

Organism: Bos taurus
Category: Metabolic
Propagated by homology from PW041022

Summary
A triglyceride (TG, triacylglycerol, TAG, or triacylglyceride) is an ester derived from glycerol and three fatty acids. Triglycerides are the main constituents of body fat in humans and other animals, as well as vegetable fat. They are also present in the blood to enable the bidirectional transference of adipose fat and blood glucose from the liver, and are a major component of human skin oils. (Wikipedia) De novo biosynthesis of triglycerides is also known as the phosphatidic acid pathway, and it is mainly associated with the liver and adipose tissue. All membrane-localized enzymes are coloured dark green in the image. First, dihydroxyacetone phosphate (or glycerone phosphate) from glycolysis is used by the cytosolic enzyme glycerol-3-phosphate dehydrogenase [NAD(+)] to synthesize sn-glycerol 3-phosphate. Second, the mitochondrial outer membrane enzyme glycerol-3-phosphate acyltransferase esterifies an acyl-group to the sn-1 position of sn-glycerol 3-phosphate to form 1-acyl-sn-glycerol 3-phosphate (lysophosphatidic acid or LPA). The next three steps are localized to the endoplasmic reticulum membrane. The enzyme 1-acyl-sn-glycerol-3-phosphate acyltransferase converts LPA into phosphatidic acid (1,2-diacyl-sn-glycerol 3-phosphate) by esterifying an acyl-group to the sn-2 position of the glycerol backbone. Next, magnesium-dependent phosphatidate phosphatase catalyzes the conversion of phosphatidic acid into diacylglycerol. Last, the enzyme diacylglycerol O-acyltransferase synthesizes triacylglycerol from diacylglycerol and a fatty acyl-CoA.

Reactions among these elements
1. Dihydroxyacetone phosphate + NADH => Glycerol 3-phosphate + NAD; catalysed by Glycerol-3-phosphate dehydrogenase [NAD(+)], cytoplasmic (GPD1)
2. Isoeicosanoyl-CoA + Glycerol 3-phosphate => Coenzyme A + LysoPA(i-20:0/0:0); catalysed by Glycerol-3-phosphate acyltransferase (GNPAT)
3. LysoPA(i-20:0/0:0) + Eicosanoyl-CoA => Coenzyme A + PA(i-20:0/20:0); catalysed by 1-Acyl-sn-glycerol-3-phosphate acyltransferase
4. PA(i-20:0/20:0) + Water => DG(i-20:0/20:0/0:0) + Phosphate; catalysed by Phosphatidate phosphatase
5. DG(i-20:0/20:0/0:0) + Isotetradecanoyl-CoA => TG(i-20:0/20:0/i-14:0) + Coenzyme A; catalysed by Diacylglycerol O-acyltransferase

Proteins
Glycerol-3-phosphate dehydrogenase [NAD(+)], cytoplasmic (GPD1, Q5EA88)

Metabolites
Coenzyme A; DG(i-20:0/20:0/0:0); Dihydroxyacetone phosphate; Eicosanoyl-CoA; Glycerol 3-phosphate; Hydrogen Ion; Isoeicosanoyl-CoA; Isotetradecanoyl-CoA; LysoPA(i-20:0/0:0); NAD; NADH; PA(i-20:0/20:0); Phosphate; TG(i-20:0/20:0/i-14:0); Water